Biotin metabolism in Bacillus cereus MSX D12
Subsystem of AGORA2 Bacillus cereus MSX D12, a genome-scale metabolic model of Bacillus cereus MSX D12, version 2.01. It holds 20 reactions and 13 genes.

1. 8-amino-7-oxononanoate synthase (AOXSr), EC 2.3.1.47
   L-alanine + H+ + Pimeloyl-CoA <=> 8-Amino-7-oxononanoate + CO2 + CoA  (cytosol)
   MetaNetX MNXR733

2. adenosylmethionine-8-amino-7-oxononanoate transaminase (AMAOTr), EC 2.6.1.62
   8-Amino-7-oxononanoate + S-Adenosyl-L-methionine <=> S-Adenosyl-4-methylthio-2-oxobutanoate + 7,8-Diaminononanoate  (cytosol)
   Genes: 1053222.3.1436.peg or 1053222.3.3848.peg
   MetaNetX MNXR700

3. dethiobiotin synthase (DBTS), EC 6.3.3.3
   ATP + CO2 + 7,8-Diaminononanoate => ADP + Dethiobiotin + 3 H+ + phosphate  (cytosol)
   Genes: 1053222.3.1437.peg
   MetaNetX MNXR1455

4. Biotin synthase (BTS4), EC 2.8.1.6
   S-Adenosyl-L-methionine + Dethiobiotin + Sulfur => Biotin + 5-Deoxyadenosine + H+ + L-methionine  (cytosol)
   Genes: 1053222.3.1441.peg
   MetaNetX MNXR81823

5. Biotin-amide amidohydrolase (BAAH)
   Biotin amide + H2O <=> Biotin + Ammonium  (cytosol)
   Genes: II9_RS16430 or WP_001001581.1 or II9_RS25310 or WP_000436683.1

6. Biotin-[Acetyl Coenzyme A-Carboxylase] Ligase (BACCL), EC 6.2.1.11, 6.3.4.10, 6.3.4.11, 6.3.4.15, 6.3.4.9
   ATP + Biotin + H+ => Biotinyl-5-AMP + Diphosphate  (cytosol)
   Genes: WP_000486739.1
   Rhea 31118; KEGG R01074; MetaNetX MNXR96208

7. biotin-[acetyl-CoA-carboxylase] ligase, irreversible (BACCLi), EC 6.2.1.11, 6.3.4.9, 6.3.4.10, 6.3.4.11, 6.3.4.15
   Biotinyl-5-AMP + Diphosphate => ATP + Biotin + H+  (cytosol)
   Genes: WP_000486739.1
   MetaNetX MNXR934

8. Holocarboxylase Synthestase (Biotin Protein Ligase) (BTNPL)
   Apocarboxylase (Lys residue) + Biotinyl-5-AMP => AMP + Holocarboxylase (biotin covalent bound to Lys residue of apoC) + H+  (cytosol)
   Genes: WP_000486739.1
   MetaNetX MNXR96332

9. biotin-carboxyl-carrier-protein:carbon-dioxide ligase (ADP-forming) (BTNCLi)
   Holocarboxylase (biotin covalent bound to Lys residue of apoC) + ATP + Bicarbonate => ADP + Carboxybiotin-carboxyl-carrier protein + H+ + phosphate  (cytosol)
   Genes: (unknown gene and II9_RS07040 and unknown gene and II9_RS07035) or WP_000196793.1

10. Biotinidase (Biotin) (BTND1), EC 3.5.1.12
   Biocytin + H2O => Biotin + L-lysine  (cytosol)
   Genes: II9_RS25310 or WP_000436683.1 or II9_RS16430 or WP_001001581.1
   MetaNetX MNXR96331

11. Malonyl-CoA methyltransferase BioC (MALCOAMT), EC 2.1.1.197
   S-Adenosyl-L-methionine + Malonyl-CoA => S-Adenosyl-L-homocysteine + Malonyl-CoA methyl ester  (cytosol)

12. Malonyl-CoA condensation catalyzed by FabH (MALCOACD)
   H+ + Malonyl-[acyl-carrier protein] + Malonyl-CoA methyl ester => 3-ketoglutaryl-ACP methyl ester + CO2 + CoA  (cytosol)

13. 3-ketoacyl-ACP-reductase (FabG) (3OAACPR1)
   3-ketoglutaryl-ACP methyl ester + H+ + NADPH => 3-hydroxyglutaryl-ACP methyl ester + NADP+  (cytosol)

14. 3-hydroxyacyl-ACP-dehydratase (FabZ) (3HACPR1)
   3-hydroxyglutaryl-ACP methyl ester => Enoylglutaryl-ACP methyl ester + H2O  (cytosol)

15. Enoyl-ACP-reductase (FabI) (EACPR1)
   Enoylglutaryl-ACP methyl ester + H+ + NADPH => Glutaryl-ACP methyl ester + NADP+  (cytosol)

16. Glutaryl-ACP condensation catalyzed by FabB or FabF (GACPCD)
   Glutaryl-ACP methyl ester + H+ + Malonyl-[acyl-carrier protein] => 3-ketopimeloyl-ACP methyl ester + acyl carrier protein + CO2  (cytosol)

17. 3-ketoacyl-ACP-reductase (FabG) (3OAACPR2)
   3-ketopimeloyl-ACP methyl ester + H+ + NADPH => 3-hydroxypimeloyl-ACP methyl ester + NADP+  (cytosol)

18. 3-hydroxyacyl-ACP-dehydratase (FabZ) (3HACPR2)
   3-hydroxypimeloyl-ACP methyl ester => Enoylpimeloyl-ACP methyl ester + H2O  (cytosol)

19. Enoyl-ACP-reductase (FabI) (EACPR2)
   Enoylpimeloyl-ACP methyl ester + H+ + NADPH => NADP+ + Pimeloyl-ACP methyl ester  (cytosol)

20. Cleavage of ester from pimeloyl-ACP methyl ester (BioH) (PMACPME), EC 3.1.1.85
   H2O + Pimeloyl-ACP methyl ester => H+ + methanol + Pimeloyl-ACP  (cytosol)
   Genes: 1053222.3.1439_4.peg